KBase model GCF_000020365.1: genome-scale metabolic model of Desulforapulum autotrophicum HRM2

The model has 1174 reactions, 1079 metabolites and 944 genes. Metabolites by compartment: cytosol 968, extracellular space 111.
The model file names no subsystems; reactions are grouped by the subsystem or pathway that their identifiers have in BiGG, VMH, KEGG or MetaCyc, so a group may be only a fragment of its pathway.

Subsystems (reactions, genes):
- Reactions with no subsystem: 208, 197
- Exchange and demand reactions: 113, 0
- Glycerophospholipid metabolism: 106, 24
- Transport: 70, 74
- Purine metabolism: 44, 40
- Transport, Inner Membrane: 42, 97
- Pyrimidine metabolism: 34, 28
- Porphyrin and chlorophyll metabolism: 32, 23
- Arginine and proline metabolism: 26, 24
- Glycine, serine and threonine metabolism: 21, 26
- Fatty acid biosynthesis: 21, 24
- Glycolysis / Gluconeogenesis: 20, 32
- Phenylalanine, tyrosine and tryptophan biosynthesis: 19, 22
- Lipopolysaccharide biosynthesis: 18, 11
- Fatty acid elongation: 17, 15
- Oxidative Phosphorylation: 16, 42
- Alanine, aspartate and glutamate metabolism: 16, 38
- Cysteine and methionine metabolism: 15, 27
- Histidine metabolism: 15, 18
- Folate biosynthesis: 13, 8
- Terpenoid backbone biosynthesis: 13, 8
- Nicotinate and nicotinamide metabolism: 12, 9
- Valine, leucine and isoleucine degradation: 12, 23
- Ubiquinone and other terpenoid-quinone biosynthesis: 12, 12
- Glyoxylate and dicarboxylate metabolism: 11, 23
- Pantothenate and CoA biosynthesis: 11, 8
- Amino sugar and nucleotide sugar metabolism: 11, 14
- Pyruvate metabolism: 10, 19
- Lipopolysaccharide Biosynthesis / Recycling: 10, 0
- Vitamin B6 metabolism: 9, 8
- Riboflavin metabolism: 9, 6
- One carbon pool by folate: 9, 13
- Lysine biosynthesis: 9, 8
- Valine, leucine and isoleucine biosynthesis: 8, 10
- Peptidoglycan biosynthesis: 7, 5
- Citrate cycle (TCA cycle): 7, 10
- Thiamine metabolism: 7, 5
- Pentose phosphate pathway: 7, 7
- Inorganic Ion Transport and Metabolism: 6, 23
- Streptomycin biosynthesis: 5, 7
- Propanoate metabolism: 5, 10
- Methane metabolism: 4, 16
- Alternate Carbon Metabolism: 4, 4
- Nitrogen metabolism: 4, 6
- Cofactor and Prosthetic Group Biosynthesis: 4, 3
- Fatty Acid Degradation: 4, 17
- Fructose and mannose metabolism: 4, 4
- beta-Alanine metabolism: 4, 9
- Transport, Vacuolar: 3, 4
- Phenylalanine metabolism: 3, 8
- D-Alanine metabolism: 3, 2
- Galactose metabolism: 3, 7
- Lysine degradation: 3, 14
- D-Glutamine and D-glutamate metabolism: 3, 3
- Transport, extracellular: 3, 3
- Synthesis and degradation of ketone bodies: 3, 3
- Glycerolipid metabolism: 3, 7
- Biosynthesis of siderophore group nonribosomal peptides: 2, 3
- Benzoate degradation: 2, 4
- Cysteine Metabolism: 2, 4
- Pentose and glucuronate interconversions: 2, 3
- glycerol-3-phosphate to cytochrome bo oxidase electron transfer: 2, 7
- Starch and sucrose metabolism: 2, 4
- Sulfur metabolism: 2, 2
- Carbon fixation in photosynthetic organisms: 2, 3
- Transport, periplasmatic: 2, 2
- superpathway of chorismate metabolism: 2, 1
- Citric Acid Cycle: 2, 7
- Lipid A-core biosynthesis (E. coli K-12): 2, 1
- Glutathione metabolism: 2, 5
- adenosylcobalamin biosynthesis II (aerobic): 2, 1
- aerobic respiration I (cytochrome c): 2, 9
- long-chain fatty acid activation: 2, 16
- Valine, leucine, and isoleucine metabolism: 2, 3
- superpathway of (Kdo)2-lipid A biosynthesis: 1, 1
- (aminomethyl)phosphonate degradation: 1, 1
- Purine and Pyrimidine Biosynthesis: 1, 2
- catechol degradation to beta-ketoadipate: 1, 1
- superpathway of phospholipid biosynthesis I (bacteria): 1, 1
- Peptidoglycan Metabolism: 1, 2
- Naphthalene degradation: 1, 1
- Lipoic acid metabolism: 1, 1
- Oxidoreduction of electron transfer metabolites: 1, 4
- rubber biosynthesis: 1, 1
- ATP biosynthesis: 1, 6
- Butanoate metabolism: 1, 17
- acetoin degradation: 1, 3
- enterobacterial common antigen biosynthesis: 1, 1
- Selenocompound metabolism: 1, 3
- L-methionine salvage from L-homocysteine: 1, 1
- Central Metabolism: 1, 14
- Carbon fixation pathways in prokaryotes: 1, 7
- Channel-type facilitator: 1, 6
- Nucleotide Metabolism: 1, 1
- Aminobenzoate degradation: 1, 2
- superpathway of histidine, purine, and pyrimidine biosynthesis: 1, 2
- Transport, Outer Membrane Porin: 1, 4
- sedoheptulose bisphosphate bypass: 1, 2
- Fatty acid activation: 1, 16
- Fatty acid synthesis: 1, 0
- Lipids: 1, 0
- Teichoic acid biosynthesis: 1, 0
- L-lysine biosynthesis I: 1, 0

Biomass reaction GramNegativeBiomass auto biomass: 35.5403 H2O + 40.1102 ATP + 0.00309647 NAD + 0.00309647 NADP + 0.00309647 CoA + 0.00309647 FAD + 0.00309647 Pyridoxal phosphate + 0.00309647 S-Adenosyl-L-methionine + 0.219088 L-Glutamate + 0.00309647 Heme + 0.00309647 Mn2+ + 0.50987 Glycine + 0.00309647 Zn2+ + 0.427934 L-Alanine + 0.135407 GTP + 0.285438 L-Lysine + 0.200831 L-Aspartate + 0.00309647 GSH + 0.00309647 Sulfate + 0.246697 L-Arginine + 0.0841036 CTP + 0.219088 L-Glutamine + 0.179456 L-Serine + 0.00309647 TPP + 0.00309647 Cu2+ + 0.127801 L-Methionine + 0.0908319 UTP + 0.00309647 Ca2+ + 0.0472019 L-Tryptophan + 0.154519 L-Phenylalanine + 0.120677 L-Tyrosine + 0.0761465 L-Cysteine + 0.00309647 Tetrahydrofolate + 0.00309647 Cl- + 0.375389 L-Leucine + 0.0164054 dATP + 0.00309647 Putrescine + 0.0792636 L-Histidine + 0.184355 L-Proline + 0.200831 L-Asparagine + 0.00309647 Co2+ + 0.352233 L-Valine + 0.211073 L-Threonine + 0.00309647 Calomide + 0.00309647 10-Formyltetrahydrofolate + 0.00309647 K+ + 0.00309647 Riboflavin + 0.0156364 dGTP + 0.00309647 Mg + 0.00309647 Spermidine + 0.241799 L-Isoleucine + 0.00309647 5-Methyltetrahydrofolate + 0.0156364 dCTP + 0.0164054 TTP + 0.00309647 Siroheme + 0.0250106 Bactoprenyl diphosphate + 0.00309647 Fe2+ + 0.00309647 fe3 + 0.00309647 ACP + 0.00309647 2-Demethylmenaquinone 8 + 0.0250106 core oligosaccharide lipid A + 0.00309647 Menaquinone 8 + 0.010648 phosphatidylethanolamine dioctadecanoyl + 0.010648 Phosphatidylglycerol dioctadecanoyl + 0.00309647 Ubiquinone-8 + 0.0250106 Peptidoglycan polymer (n subunits) + 0.010648 Diisoheptadecanoylphosphatidylethanolamine + 0.010648 Dianteisoheptadecanoylphosphatidylethanolamine + 0.010648 Diisoheptadecanoylphosphatidylglycerol + 0.010648 Dianteisoheptadecanoylphosphatidylglycerol + 0.010648 Stearoylcardiolipin (B. subtilis) + 0.010648 Isoheptadecanoylcardiolipin (B. subtilis) + 0.010648 Anteisoheptadecanoylcardiolipin (B. subtilis) + Protein biosynthesis + DNA replication + RNA transcription => 40 ADP + 39.9969 Phosphate + 0.484602 PPi + 40 H+ + 0.00309647 Dimethylbenzimidazole + 0.00309647 Cobinamide + Biomass + 0.00309647 apo-ACP + 0.0250106 Peptidoglycan polymer (n-1 subunits)